One subsystem of 1261061.4 (emmamglass/Gardnerella_Pangenome), a genome-scale metabolic model of Gardnerella pickettii JCP7719: 6 reactions and 9 genes.
The model file names no subsystems; reactions are grouped by the subsystem or pathway that their identifiers have in BiGG, VMH, KEGG or MetaCyc, so a group may be only a fragment of its pathway.
The model names genes by KEGG entries, such as nop:Nos7524_1812. These are probably homologs, not this organism's own genes.

- Phenylpyruvate <=> enol-Phenylpyruvate in the cytosol. Phenylpyruvate keto-enol-isomerase (EC 5.3.2.1), encoded by nop:Nos7524_1812.
- 2-Phenylacetamide + H2O + H+ <=> NH3 + PACT in the cytosol. 2-phenylacetamide amidohydrolase (EC 3.5.1.4), encoded by vei:Veis_0353 or lagg:B0E33_10030.
- CoA + PACT + ATP => Phenylacetyl-CoA + PPi + AMP + 2 H+ in the cytosol. Phenylacetate-Coa Ligase (EC 6.2.1.30), encoded by dwd:DSCW_47150 or dba:Dbac_1405.
- L-Glutamate + Phenylpyruvate <=> 2-Oxoglutarate + L-Phenylalanine in the cytosol. Phenylalanine Transaminase (EC 2.6.1.1, 2.6.1.5, 2.6.1.57), encoded by gvh:HMPREF9231_0222 or gvg:HMPREF0421_20325.
- NAD + CoA + Acetaldehyde <=> NADH + Acetyl-CoA + H+ in the cytosol. Acetaldehyde Dehydrogenase (Acetylating) (EC 1.2.1.10), encoded by gvh:HMPREF9231_0240.
- Hippurate + H2O <=> Glycine + Benzoate in the cytosol. N-Benzoylglycine amidohydrolase (EC 3.5.1.32), encoded by bpsl:WS57_11065.

Subsystem: Phenylalanine metabolism